Path2Models BMID000000140974: Valine, leucine and isoleucine biosynthesis
Organism: Nitrosomonas eutropha (strain C91)
24 reactions and 20 genes.
The model assigns no subsystems; reactions are grouped by the KEGG pathway of their KEGG reaction, so a group may be only a fragment of its pathway. Arrows are two-way because the pipeline did not curate directions.

1. R03898 (MNXR15483_i), EC 4.2.1.35
   H2O + citraconate(2-) <-> D-erythro-3-methylmalate(2-)  (intracellular)
   Genes: Neut_1144 or Neut_1146

2. (2R,3S)-3-methylmalate:NAD+ oxidoreductase (MNXR14719_i), EC 1.1.1.85, 1.1.1.n5
   NADH(2-) + CO(2) + 2-oxobutanoate <-> D-erythro-3-methylmalate(2-) + NAD(+)  (intracellular)
   Genes: Neut_1147

3. 3-Isopropylmalate:NAD+ oxidoreductase (MNXR3132_i), EC 1.1.1.85
   H(+) + NADH(2-) + (2S)-2-isopropyl-3-oxosuccinate(2-) <-> NAD(+) + (2R,3S)-3-isopropylmalate(2-)  (intracellular)
   Genes: Neut_1147 or MetaCyc_GHT6_1170_MONOMER

4. 3-Isopropylmalate hydro-lyase (MNXR3133_i), EC 4.2.1.33
   (2R,3S)-3-isopropylmalate(2-) <-> 2-isopropylmaleate(2-) + H2O  (intracellular)
   Genes: Neut_1144 or Neut_1146 or MetaCyc_GHT6_1167_MONOMER or MetaCyc_GHT6_1169_MONOMER

5. 2-Isopropylmalate hydro-lyase (MNXR3134_i), EC 4.2.1.33
   (2S)-2-isopropylmalate(2-) <-> 2-isopropylmaleate(2-) + H2O  (intracellular)
   Genes: Neut_1144 or Neut_1146 or MetaCyc_GHT6_1167_MONOMER or MetaCyc_GHT6_1169_MONOMER

6. L-leucine:NAD+ oxidoreductase (deaminating) (MNXR5732_i), EC 1.4.1.9
   H(+) + NADH(2-) + NH4(+) + 4-methyl-2-oxopentanoate <-> L-leucine zwitterion + H2O + NAD(+)  (intracellular)
   Genes: Neut_2005

7. L-Leucine:2-oxoglutarate aminotransferase (MNXR31792_i), EC 2.6.1.42, 2.6.1.6, 2.6.1.67
   4-methyl-2-oxopentanoate + L-glutamate <-> L-leucine zwitterion + 2-oxoglutarate  (intracellular)
   Genes: Neut_2005 or MetaCyc_GHT6_2043_MONOMER

8. L-Valine:2-oxoglutarate aminotransferase (MNXR32586_i), EC 2.6.1.42, 2.6.1.6
   3-methyl-2-oxobutanoate + L-glutamate <-> L-valine zwitterion + 2-oxoglutarate  (intracellular)
   Genes: Neut_2005 or Neut_0866 or MetaCyc_GHT6_2043_MONOMER

9. L-Isoleucine:2-oxoglutarate aminotransferase (MNXR31743_i), EC 2.6.1.42, 2.6.1.67
   2-oxoglutarate + L-isoleucine zwitterion <-> (S)-3-methyl-2-oxovalerate + L-glutamate  (intracellular)
   Genes: Neut_2005 or MetaCyc_GHT6_2043_MONOMER

10. (R)-2,3-Dihydroxy-3-methylpentanoate hydro-lyase (MNXR1536_i), EC 4.2.1.9
   H2O + (S)-3-methyl-2-oxovalerate <-> (2R,3R)-2,3-dihydroxy-3-methylpentanoate  (intracellular)
   Genes: Neut_2238 or MetaCyc_GHT6_2279_MONOMER

11. (R)-2,3-Dihydroxy-3-methylpentanoate:NADP+ oxidoreductase (isomerizing) (MNXR15892_i), EC 1.1.1.86
   H(+) + (R)-3-hydroxy-3-methyl-2-oxopentanoate + NADPH <-> (2R,3R)-2,3-dihydroxy-3-methylpentanoate + NADP(+)  (intracellular)
   Genes: Neut_1260

12. (R)-2,3-Dihydroxy-3-methylbutanoate:NADP+ oxidoreductase (isomerizing) (MNXR15675_i), EC 1.1.1.86
   H(+) + 3-hydroxy-3-methyl-2-oxobutanoate + NADPH <-> NADP(+) + 2,3-dihydroxy-3-methylbutanoate  (intracellular)
   Genes: Neut_1260

13. 2,3-Dihydroxy-3-methylbutanoate hydro-lyase (MNXR1535_i), EC 4.2.1.9
   2,3-dihydroxy-3-methylbutanoate <-> H2O + 3-methyl-2-oxobutanoate  (intracellular)
   Genes: Neut_2238 or MetaCyc_GHT6_2279_MONOMER

14. acetyl-CoA:3-methyl-2-oxobutanoate C-acetyltransferase (thioester-hydrolysing, carboxymethyl-forming) (MNXR3135_i), EC 2.3.3.13, 4.1.3.12
   H2O + acetyl-CoA(4-) + 3-methyl-2-oxobutanoate <-> H(+) + CoA + (2S)-2-isopropylmalate(2-)  (intracellular)
   Genes: Neut_1244 or MetaCyc_GHT6_1268_MONOMER

15. L-Valine:pyruvate aminotransferase (MNXR5342_i), EC 2.6.1.66
   3-methyl-2-oxobutanoate + L-alanine zwitterion <-> L-valine zwitterion + pyruvate  (intracellular)
   Genes: Neut_0866 or Neut_2005

16. pyruvate:2-oxobutanoate acetaldehydetransferase (decarboxylating) (MNXR385_i), EC 2.2.1.6, 4.1.3.18
   H(+) + 2-oxobutanoate + pyruvate <-> (S)-2-hydroxy-2-ethyl-3-oxobutanoate + CO(2)  (intracellular)
   Genes: Neut_1261 or Neut_1262 or MetaCyc_GHT6_1285_MONOMER or MetaCyc_GHT6_1286_MONOMER

17. (S)-2-Aceto-2-hydroxybutanoate:NADP+ oxidoreductase (isomerizing) (MNXR15893_i), EC 1.1.1.86, 5.4.99.3
   (S)-2-hydroxy-2-ethyl-3-oxobutanoate <-> (R)-3-hydroxy-3-methyl-2-oxopentanoate  (intracellular)
   Genes: Neut_1260

18. pyruvate:pyruvate acetaldehydetransferase (decarboxylating) (MNXR392_i), EC 2.2.1.6, 4.1.3.18
   H(+) + 2 pyruvate <-> CO(2) + 2-acetyllactate  (intracellular)
   Genes: Neut_1261 or Neut_1262 or MetaCyc_GHT6_1285_MONOMER or MetaCyc_GHT6_1286_MONOMER

19. 2-Acetolactate methylmutase (MNXR6714_i), EC 1.1.1.86, 5.4.99.3
   3-hydroxy-3-methyl-2-oxobutanoate <-> 2-acetyllactate  (intracellular)
   Genes: Neut_1260

20. R01652 (MNXR3962_i), EC 1.1.1.85
   H(+) + (2S)-2-isopropyl-3-oxosuccinate(2-) <-> CO(2) + 4-methyl-2-oxopentanoate  (intracellular)
   Genes: Neut_1147

21. L-Valine:NAD+ oxidoreductase(deaminating) (MNXR14818_i), EC 1.4.1.23, 1.4.1.9
   H(+) + NADH(2-) + NH4(+) + 3-methyl-2-oxobutanoate <-> L-valine zwitterion + H2O + NAD(+)  (intracellular)
   Genes: Neut_0866 or Neut_2005

22. L-Isoleucine:NAD+ oxidoreductase(deaminating) (MNXR14982_i), EC 1.4.1.9
   H2O + L-isoleucine zwitterion + NAD(+) <-> H(+) + NADH(2-) + NH4(+) + (S)-3-methyl-2-oxovalerate  (intracellular)
   Genes: Neut_2005

23. L-threonine ammonia-lyase (2-oxobutanoate-forming) (MNXR5058_i), EC 4.3.1.19
   NH4(+) + 2-oxobutanoate <-> L-threonine zwitterion  (intracellular)
   Genes: Neut_1160 or MetaCyc_GHT6_1183_MONOMER

24. (R)-2-Methylmalate hydro-lyase (MNXR7636_i), EC 4.2.1.35
   H2O + citraconate(2-) <-> D-citramalate(2-)  (intracellular)
   Genes: Neut_1144 or Neut_1146